A KEGG organism pathway
Organism: Synechocystis sp. PCC 6803 PCC-N (Prokaryotes > Bacteria > Cyanobacteriota > Synechocystis)
The steps and any description are KEGG's general ones. This genome's genes are matched to them by orthology.

## Reactions
  1D-myo-Inositol 3-phosphate => myo-Inositol. 1D-myo-Inositol 3-phosphate + H2O <=> myo-Inositol + Orthophosphate (R01187, EC 3.1.3.25). Catalysed by myo-inositol-1(or 4)-monophosphatase: suhB (SYNPCCN_1671), sll1329 (SYNPCCN_2942).
  Inositol 1-phosphate => myo-Inositol. Inositol 1-phosphate + H2O <=> myo-Inositol + Orthophosphate (R01185, EC 3.1.3.25). Catalysed by myo-inositol-1(or 4)-monophosphatase: suhB, sll1329.
  Glycerone phosphate => D-Glyceraldehyde 3-phosphate. D-Glyceraldehyde 3-phosphate <=> Glycerone phosphate (R01015, EC 5.3.1.1). Catalysed by triosephosphate isomerase (TIM): tpi (SYNPCCN_2178).
  myo-Inositol 4-phosphate => myo-Inositol. myo-Inositol 4-phosphate + H2O <=> myo-Inositol + Orthophosphate (R01186, EC 3.1.3.25). Catalysed by myo-inositol-1(or 4)-monophosphatase: suhB, sll1329.

Name of this pathway: Inositol phosphate metabolism - Synechocystis sp. PCC 6803 PCC-N
KEGG pathway sys00562
Class: Metabolism > Carbohydrate metabolism
